One subsystem of Leptolyngbya_sp.O-77 (paromita98/RECONSTRUCTION-OF-GENOME-SCALE-METABOLIC-MODEL), a genome-scale metabolic model of an organism or community that the file does not name: 8 reactions and 9 genes.

1. 4-hydroxybenzaldehyde:NAD+ oxidoreductase, EC 1.2.1.28
   H2O + NAD + p-Hydroxybenzaldehyde <-> 2 H+ + NADH + 4-Hydroxybenzoate  (cytosol)
   Genes: NZ_AP017367_1_2937647_2939080 or NZ_AP017367_1_3377048_3378463 or NZ_AP017367_1_3406046_3404757 or NZ_AP017367_1_834829_833447
   KEGG R01293; MetaNetX MNXR105209

2. Benzaldehyde:NAD+ oxidoreductase, EC 1.2.1.29
   H2O + NAD + Benzaldehyde <-> 2 H+ + NADH + Benzoate  (cytosol)
   Genes: NZ_AP017367_1_1610198_1608768 or NZ_AP017367_1_2937647_2939080 or NZ_AP017367_1_3377045_3378466 or NZ_AP017367_1_3406301_3404772 or NZ_AP017367_1_834844_833453
   KEGG R01419, R01486; MetaNetX MNXR96365

3. Phenylethylalcohol:NAD+ oxidoreductase, EC 1.1.1.1
   NAD + 2-phenylethanol <-> H+ + NADH + alpha-Tolualdehyde  (cytosol)
   Genes: NZ_AP017367_1_4647411_4644808
   KEGG R02611; MetaNetX MNXR95722

4. 4-Hydroxyphenylethanol:NAD+ oxidoreductase, EC 1.1.1.1
   NAD + Tyrosol <-> H+ + NADH + 4-Hydroxyphenylacetaldehyde  (cytosol)
   Genes: NZ_AP017367_1_4647411_4644808
   KEGG R04304; MetaNetX MNXR108795

5. p-Methylbenzaldehyde:NADP+ oxidoreductase, EC 1.2.1.28
   H2O + NADP + p-Tolualdehyde <-> 2 H+ + NADPH + Toluate  (cytosol)
   Genes: NZ_AP017367_1_2937647_2939080 or NZ_AP017367_1_3377048_3378463 or NZ_AP017367_1_3406046_3404757
   KEGG R05289; MetaNetX MNXR109459

6. rxn03934, EC 1.2.1.28
   H2O + NADP + o-Tolualdehyde <-> 2 H+ + NADPH + o-Toluate  (cytosol)
   Genes: NZ_AP017367_1_2937647_2939080 or NZ_AP017367_1_3377048_3378463 or NZ_AP017367_1_3406046_3404757
   KEGG R05663; MetaNetX MNXR109745

7. rxn03935, EC 1.2.1.28
   H2O + NADP + m-Tolualdehyde <-> 2 H+ + NADPH + m-toluate  (cytosol)
   Genes: NZ_AP017367_1_2937647_2939080 or NZ_AP017367_1_3377048_3378463 or NZ_AP017367_1_3406046_3404757
   KEGG R05664; MetaNetX MNXR109746

8. 3-hydroxybenzaldehyde:NAD+ oxidoreductase, EC 1.2.1.28
   H2O + NAD + 3-Hydroxybenzaldehyde <-> 2 H+ + NADH + 3-Hydroxybenzoate  (cytosol)
   Genes: NZ_AP017367_1_2937647_2939080 or NZ_AP017367_1_3377048_3378463 or NZ_AP017367_1_3406046_3404757 or NZ_AP017367_1_834829_833447
   KEGG R07667; MetaNetX MNXR111262

Genes: NZ_AP017367_1_2937647_2939080, NZ_AP017367_1_3377048_3378463, NZ_AP017367_1_3406046_3404757, NZ_AP017367_1_834829_833447, NZ_AP017367_1_1610198_1608768, NZ_AP017367_1_3377045_3378466, NZ_AP017367_1_3406301_3404772, NZ_AP017367_1_834844_833453, NZ_AP017367_1_4647411_4644808

Subsystem: 1,3-dimethylbenzene degradation to 3-methylbenzoate